Wigglesworthia glossinidia endosymbiont of Glossina brevipalpis SEED model (ModelSEED/ProjectNotebooks): Pentose phosphate pathway
Organism: Wigglesworthia glossinidia endosymbiont of Glossina brevipalpis
4 reactions and 3 genes.

1. Sedoheptulose-7-phosphate:D-glyceraldehyde-3-phosphate (rxn01333), EC 2.2.1.2
   Glyceraldehyde3-phosphate + Sedoheptulose7-phosphate <-> D-fructose-6-phosphate + D-Erythrose4-phosphate  (cytosol)
   Genes: peg.581

2. D-Fructose 6-phosphate:D-glyceraldehyde-3-phosphate glycolaldehyde (rxn00785), EC 2.2.1.1
   D-fructose-6-phosphate + Glyceraldehyde3-phosphate <-> D-Xylulose5-phosphate + D-Erythrose4-phosphate  (cytosol)
   Genes: peg.580

3. D-Ribulose-5-phosphate 3-epimerase (rxn01116), EC 5.1.3.1
   D-Ribulose5-phosphate <-> D-Xylulose5-phosphate  (cytosol)
   Genes: peg.578

4. Sedoheptulose-7-phosphate:D-glyceraldehyde-3-phosphate (rxn01200), EC 2.2.1.1
   Glyceraldehyde3-phosphate + Sedoheptulose7-phosphate <-> ribose-5-phosphate + D-Xylulose5-phosphate  (cytosol)
   Genes: peg.580

Genes: peg.580, peg.581, peg.578